Heme Biosynthesis in Saccharomyces cerevisiae S288C
Subsystem of Results_151006_Aerobic_0.25_iMM904_NADcorrected_1127_FTHFLm_g_m_n_c (tlawrence3/Tasmanian-Devil), a genome-scale metabolic model of Saccharomyces cerevisiae S288C. It holds 4 reactions and 2 genes.
The model file names no subsystems; reactions are grouped by the subsystem or pathway that their identifiers have in BiGG, VMH, KEGG or MetaCyc, so a group may be only a fragment of its pathway.

1. 5 Aminolevulinate mitochondrial transport (R_5AOPtm)
   5 Amino 4 oxopentanoate [cytosol] ⇌ 5 Amino 4 oxopentanoate [mitochondrion]

2. Protoporphyrinogen IX mitochondrial transport (R_PPPG9tm)
   Protoporphyrinogen_IX [cytosol] ⇌ Protoporphyrinogen_IX [mitochondrion]

3. Protoporphyrinogen oxidase  mitochondrial (R_PPPGOm), EC 1.3.3.4
   2 Protoporphyrinogen_IX → 2 Protoporphyrin  (mitochondrion)
   Genes: HEM14 [YER014W]

4. Ferrochelatase  mitochondrial (R_FCLTm), EC 4.99.1.1
   Protoporphyrin → Protoheme  (mitochondrion)
   Genes: HEM15 [YOR176W]